De Novo Triacylglycerol Biosynthesis TG(18:0/18:3(6Z,9Z,12Z)/20:4(5Z,8Z,11Z,14Z)) (SMP0065895, PW066905)

Organism: Mus musculus
Category: Metabolite Pathway / Metabolic
Propagated by homology from SMP0018614

Description
A triglyceride (TG, triacylglycerol, TAG, or triacylglyceride) is an ester derived from glycerol and three fatty acids. Triglycerides are the main constituents of body fat in humans and other animals, as well as vegetable fat. They are also present in the blood to enable the bidirectional transference of adipose fat and blood glucose from the liver, and are a major component of human skin oils (Wikipedia). De novo biosynthesis of triglycerides is also known as the phosphatidic acid pathway, and it is mainly associated with the liver and adipose tissue. All membrane-localized enzymes are coloured dark green in the image. First, dihydroxyacetone phosphate (or glycerone phosphate) from glycolysis is used by the cytosolic enzyme glycerol-3-phosphate dehydrogenase [NAD(+)] to synthesize sn-glycerol 3-phosphate. Second, the mitochondrial outer membrane enzyme glycerol-3-phosphate acyltransferase esterifies an acyl-group to the sn-1 position of sn-glycerol 3-phosphate to form 1-acyl-sn-glycerol 3-phosphate (lysophosphatidic acid or LPA). The next three steps are localized to the endoplasmic reticulum membrane. The enzyme 1-acyl-sn-glycerol-3-phosphate acyltransferase converts LPA into phosphatidic acid (1,2-diacyl-sn-glycerol 3-phosphate) by esterifying an acyl-group to the sn-2 position of the glycerol backbone. Next, magnesium-dependent phosphatidate phosphatase catalyzes the conversion of phosphatidic acid into diacylglycerol. Last, the enzyme diacylglycerol O-acyltransferase synthesizes triacylglycerol from diacylglycerol and a fatty acyl-CoA.

Steps
1. NADH + Dihydroxyacetone phosphate + Hydrogen Ion => NAD + Glycerol 3-phosphate; catalyst: Glycerol-3-phosphate dehydrogenase [NAD(+)], cytoplasmic (Gpd1)
2. Stearoyl-CoA + Glycerol 3-phosphate => Coenzyme A + LPA(18:0/0:0); catalyst: Glycerol-3-phosphate acyltransferase 1, mitochondrial (Gpam)
3. Transport: LPA(18:0/0:0) [Mitochondrial Outer Membrane] => LPA(18:0/0:0) [Endoplasmic Reticulum Membrane]
4. LPA(18:0/0:0) + gamma-Linolenoyl-CoA => Coenzyme A + PA(18:0/18:3(6Z,9Z,12Z)); catalyst: 1-acyl-sn-glycerol-3-phosphate acyltransferase beta (Agpat2)
5. PA(18:0/18:3(6Z,9Z,12Z)) + Water => DG(18:0/18:3(6Z,9Z,12Z)/0:0) + Phosphate; catalyst: Phosphatidate phosphatase LPIN1 (Lpin1)
6. DG(18:0/18:3(6Z,9Z,12Z)/0:0) + Arachidonyl-CoA => Coenzyme A + TG(18:0/18:3(6Z,9Z,12Z)/20:4(5Z,8Z,11Z,14Z)); catalyst: Diacylglycerol O-acyltransferase 1 (Dgat1)

Linked pathways
Glycolysis via Dihydroxyacetone phosphate

Proteins
Diacylglycerol O-acyltransferase 1 (Dgat1, Q9Z2A7); Glycerol-3-phosphate acyltransferase 1, mitochondrial (Gpam, Q61586); Phosphatidate phosphatase LPIN1 (Lpin1, Q91ZP3); 1-acyl-sn-glycerol-3-phosphate acyltransferase beta (Agpat2, Q8K3K7); Glycerol-3-phosphate dehydrogenase [NAD(+)], cytoplasmic (Gpd1, P13707)

Metabolites
Arachidonyl-CoA; Coenzyme A; DG(18:0/18:3(6Z,9Z,12Z)/0:0); Dihydroxyacetone phosphate; Glycerol 3-phosphate; Hydrogen Ion; LPA(18:0/0:0); NAD; NADH; PA(18:0/18:3(6Z,9Z,12Z)); Phosphate; Stearoyl-CoA; TG(18:0/18:3(6Z,9Z,12Z)/20:4(5Z,8Z,11Z,14Z)); Water; gamma-Linolenoyl-CoA

References
PMID 8944226, PMID 3027100, PMID 3755721, PMID 3015943, PMID 11792863, PMID 11138012, PMID 16141072